Cardiolipin Biosynthesis CL(12:0/15:1(11Z)/15:1(9Z)/26:1(11Z)) (PW006964)

Organism: Saccharomyces cerevisiae S288C
Source: YMDB

Reactions of these enzymes among the pathway's metabolites
1. PA(12:0/15:1(11Z)) + Hydrogen Ion + Cytidine triphosphate => Pyrophosphate + CDP-DG(12:0/15:1(11Z)); enzyme: Phosphatidate cytidylyltransferase (CDS1), Phosphatidate cytidylyltransferase, mitochondrial (TAM41)
2. CDP-DG(12:0/15:1(11Z)) + Glycerol 3-phosphate => PGP(16:0/16:0) + Hydrogen Ion + Cytidine monophosphate; enzyme: CDP-diacylglycerol--glycerol-3-phosphate 3-phosphatidyltransferase (PGS1)
3. PGP(16:0/16:0) + water => phosphate + PG(16:0/16:0); enzyme: Phosphatidylglycerophosphatase GEP4, mitochondrial (GEP4)
4. PG(16:0/16:0) + CDP-DG(15:1(9Z)/26:1(11Z)) => Cytidine monophosphate + Hydrogen Ion + CL(12:0/15:1(11Z)/15:1(9Z)/26:1(11Z)); enzyme: Cardiolipin synthase (CRD1)
5. CL(12:0/15:1(11Z)/15:1(9Z)/26:1(11Z)) => 1-MLCL(0:0/16:0/16:0/16:0); enzyme: Cld1p (N1P9W4)
6. 2-MLCL(16:0/16:0/16:0/0:0) => CL(12:0/15:1(11Z)/15:1(9Z)/26:1(11Z)); enzyme: Taz1p (N1NWI7)

Proteins
Probable 1-acyl-sn-glycerol-3-phosphate acyltransferase (SLC1, YDL052C, P33333); Glycerol-3-phosphate O-acyltransferase 1 (GPT1, YBL011W, P32784); Glycerol-3-phosphate O-acyltransferase 2 (GPT2, YKR067W, P36148); Lysophospholipid acyltransferase (ALE1, YOR175C, Q08548); CDP-diacylglycerol--glycerol-3-phosphate 3-phosphatidyltransferase (PGS1, YCL004W, P25578); Phosphatidate cytidylyltransferase (CDS1, YBR029C, P38221); Cardiolipin synthase (CRD1, YDL142C, Q07560); Lipase 5 (TGL5, YOR081C, Q12043); Lipase 4 (TGL4, YKR089C, P36165); Phosphatidylglycerophosphatase GEP4, mitochondrial (GEP4, YHR100C, P38812); Taz1p (N1NWI7); Cld1p (N1P9W4); Mitochondrial distribution and morphology protein 35 (MDM35, YKL053C-A, O60200); Mitochondrial distribution and morphology protein 10 (MDM10, YAL010C, P18409); Maintenance of mitochondrial morphology protein 1 (MMM1, YLL006W, P41800); Mitochondrial distribution and morphology protein 34 (MDM34, YGL219C, P53083); Phosphatidate cytidylyltransferase, mitochondrial (TAM41, YGR046W, P53230); Protein UPS1, mitochondrial (UPS1, YLR193C, Q05776); Lysophosphatidic acid:oleoyl-CoA acyltransferase 1 (LOA1, YPR139C, Q06508); Mitochondrial distribution and morphology protein 12 (MDM12, YOL009C, Q92328)

Metabolites
Coenzyme A; Glycerol 3-phosphate; Pyrophosphate; LPA(16:0/0:0); Cytidine triphosphate; Palmityl-CoA; Dihydroxyacetone phosphate; Cytidine monophosphate; NADPH; NADP; hexadec-2-enoyl-CoA; palmitoyl-CoA; hydron; water; phosphate; PA(16:0/16:1(9Z)); CL(12:0/15:1(11Z)/15:1(9Z)/26:1(11Z)); 1-MLCL(0:0/16:0/16:0/16:0); 2-MLCL(16:0/16:0/16:0/0:0); CDP-DG(12:0/15:1(11Z)); CDP-DG(15:1(9Z)/26:1(11Z)); PA(12:0/15:1(11Z)); PGP(16:0/16:0); PG(16:0/16:0); Glycerone phosphate